1120943.3 (emmamglass/ProbioticsAndWomensHealth): Glycerophospholipid metabolism
Organism: Actinomyces gerencseriae DSM 6844
13 reactions and 17 genes.
The model file names no subsystems; reactions are grouped by the subsystem or pathway that their identifiers have in BiGG, VMH, KEGG or MetaCyc, so a group may be only a fragment of its pathway.
The model names genes by KEGG entries, such as lbl:LBL_1850. These are probably homologs, not this organism's own genes.

- ps_BS + H+ <=> Phosphatidylethanolamine + CO2 in the cytosol. Phsophatidyl-L-serine carboxy-lyase (EC 4.1.1.65), encoded by lbl:LBL_1850 or lst:LSS_02669 or laj:A0128_11655 or lmay:DPV73_12325.
- H2O + Phosphatidylethanolamine <=> H+ + Aminoethanol + 1,2-diacyl-sn-glycerol 3-phosphate in the cytosol. Phosphatidylethanolamine phosphatidohydrolase (EC 3.1.4.4), encoded by fsi:Flexsi_0525.
- CTP + 1,2-diacyl-sn-glycerol 3-phosphate <=> PPi + CDP-diacylglycerol in the cytosol. CTP:phosphatidate cytidyltransferase (EC 2.7.7.41), encoded by ahw:NCTC11636_00775.
- CDP-diacylglycerol + Glycerol-3-phosphate <=> CMP + Phosphatidylglycerophosphate + H+ in the cytosol. CDPdiacylglycerol:sn-glycerol-3-phosphate 3-phosphatidyltransferase (EC 2.7.8.5), encoded by acto:C3V41_04210 or actc:CHIBA101_1606.
- Choline + CDP-diacylglycerol <=> Lecithin + CMP + H+ in the cytosol. CDP-diacylglycerol:choline O-phosphatidyltransferase (EC 2.7.8.24), encoded by acto:C3V41_11495.
- H2O + Lecithin <=> H+ + Choline + 1,2-diacyl-sn-glycerol 3-phosphate in the cytosol. Phosphatidylcholine phosphatidohydrolase (EC 3.1.4.4), encoded by fsi:Flexsi_0525.
- 2 Phosphatidylglycerol <=> Glycerol + Cardiolipin in the cytosol. cardiolipin synthase (EC 2.7.8.-), encoded by actz:CWT12_02145 or xph:XppCFBP6546_13635 or caba:SBC2_45820.
- Glycerophosphoethanolamine + H2O => Aminoethanol + H+ + Glycerol-3-phosphate in the cytosol. Glycerophosphodiester phosphodiesterase (Glycerophosphoethanolamine) (EC 3.1.4.2, 3.1.4.46), encoded by ahw:NCTC11636_01161 or actz:CWT12_04175.
- FAD + Glycerol-3-phosphate <=> FADH2 + Glycerone-phosphate in the cytosol. RXN-6841 (EC 1.1.5.3, 1.1.99.5), encoded by acq:AM609_01550.
- NAD + Glycerol-3-phosphate <=> NADH + H+ + Glycerone-phosphate in the cytosol. 1.1.1.8-RXN (EC 1.1.1.94), encoded by ahw:NCTC11636_00096.
- NADP + Glycerol-3-phosphate <=> NADPH + H+ + Glycerone-phosphate in the cytosol. Glycerol-3-Phosphate Dehydrogenase (Nad(P)+)-(Nadp) (EC 1.1.1.94), encoded by ahw:NCTC11636_00096.
- CTP + Glycerol-3-phosphate <=> CDPglycerol + PPi in the cytosol. CTP:sn-glycerol-3-phosphate cytidylyltransferase (EC 2.7.7.39), encoded by acq:AM609_01480.
- Glycerophosphocholine + H2O => H+ + Glycerol-3-phosphate + Choline in the cytosol. Sn-Glycero-3-Phosphocholine Glycerophosphohydrolase (EC 3.1.4.2, 3.1.4.46), encoded by ahw:NCTC11636_01161 or actz:CWT12_04175.